# Pentose and glucuronate interconversions - Xanthomonas citri subsp. citri UI6
KEGG pathway xcj00040
Organism: Xanthomonas citri subsp. citri UI6 (Prokaryotes > Bacteria > other Gammaproteobacteria > Xanthomonas)
The steps and any description are KEGG's general ones. This genome's genes are matched to them by orthology.
Class: Metabolism > Carbohydrate metabolism

## Glucuronate degradation, glucuronate => pyruvate + glyceraldehyde-3P (module M00061, complete in this genome)
1. D-Glucuronate <=> D-Fructuronate (R01482, EC 5.3.1.12). Catalysed by glucuronate isomerase: J158_04385.
2. D-Fructuronate <=> D-Mannonate. D-Mannonate + NAD+ <=> D-Fructuronate + NADH + H+ (R02454, EC 1.1.1.57). Catalysed by fructuronate reductase: J158_04368.
3. D-Mannonate <=> 2-Dehydro-3-deoxy-D-gluconate. D-Mannonate <=> 2-Dehydro-3-deoxy-D-gluconate + H2O (R05606, EC 4.2.1.8). Catalysed by mannonate dehydratase: J158_04365.
4. 2-Dehydro-3-deoxy-D-gluconate <=> 2-Dehydro-3-deoxy-6-phospho-D-gluconate. ATP + 2-Dehydro-3-deoxy-D-gluconate <=> ADP + 2-Dehydro-3-deoxy-6-phospho-D-gluconate (R01541, EC 2.7.1.45). Catalysed by 2-dehydro-3-deoxygluconokinase: J158_00256.
5. 2-Dehydro-3-deoxy-6-phospho-D-gluconate <=> Pyruvate + D-Glyceraldehyde 3-phosphate. 2-Dehydro-3-deoxy-6-phospho-D-gluconate <=> D-Glyceraldehyde 3-phosphate + Pyruvate (R05605, EC 4.1.2.14). Catalysed by 2-dehydro-3-deoxyphosphogluconate aldolase / (4S)-4-hydroxy-2-oxoglutarate aldolase: J158_02215.

## Further reactions
  UDP-glucose <=> UDP-glucuronate. UDP-glucose + H2O + 2 NAD+ <=> UDP-glucuronate + 2 NADH + 2 H+ (R00286, EC 1.1.1.22). Catalysed by UDPglucose 6-dehydrogenase: J158_01700, J158_03742.
  D-Xylulose <=> D-Xylulose 5-phosphate. ATP + D-Xylulose <=> ADP + D-Xylulose 5-phosphate (R01639, EC 2.7.1.17). Catalysed by xylulokinase: J158_01918, J158_04379.
  Pectate => Digalacturonate. Pectate + H2O <=> Digalacturonate + Pectate (R02360, EC 3.2.1.15). Catalysed by polygalacturonase: J158_00779, J158_02536.
  D-Glucose 1-phosphate => UDP-glucose. UTP + D-Glucose 1-phosphate <=> Diphosphate + UDP-glucose (R00289, EC 2.7.7.9). Catalysed by UTP--glucose-1-phosphate uridylyltransferase: J158_02454.
  D-Galacturonate <=> D-Tagaturonate (R01983, EC 5.3.1.12). Catalysed by glucuronate isomerase: J158_04385.
  2,5-Dioxopentanoate => 2-Oxoglutarate. 2,5-Dioxopentanoate + NADP+ + H2O <=> 2-Oxoglutarate + NADPH + H+ (R00264, EC 1.2.1.26). Catalysed by 2,5-dioxopentanoate dehydrogenase: J158_02713.
  D-Xylose <=> D-Xylulose (R01432, EC 5.3.1.5). Catalysed by xylose isomerase: J158_01919, J158_04361.
  Pectate => D-Galacturonate. Pectate + H2O <=> D-Galacturonate + Pectate (R01982, EC 3.2.1.15). Catalysed by polygalacturonase: J158_00779, J158_02536.
  Pectate => 4-(4-Deoxy-alpha-D-gluc-4-enuronosyl)-D-galacturonate. Pectate <=> 4-(4-Deoxy-alpha-D-gluc-4-enuronosyl)-D-galacturonate + Pectate (R02361, EC 4.2.2.2). Catalysed by pectate lyase: J158_02534, J158_03150, J158_03723.
  5-Dehydro-4-deoxy-D-glucuronate <=> (4S)-4,6-Dihydroxy-2,5-dioxohexanoate (R04383, EC 5.3.1.17). Catalysed by 4-deoxy-L-threo-5-hexosulose-uronate ketol-isomerase: J158_00282.
  2-Dehydro-3-deoxy-D-gluconate <=> (4S)-4,6-Dihydroxy-2,5-dioxohexanoate. 2-Dehydro-3-deoxy-D-gluconate + NAD+ <=> (4S)-4,6-Dihydroxy-2,5-dioxohexanoate + NADH + H+ (R01542, EC 1.1.1.127). Catalysed by 2-dehydro-3-deoxy-D-gluconate 5-dehydrogenase: J158_00283.
  D-Ribulose 5-phosphate <=> D-Xylulose 5-phosphate (R01529, EC 5.1.3.1). Catalysed by ribulose-phosphate 3-epimerase: J158_00593.
  D-Ribulose 1-phosphate <=> Glycerone phosphate + Glycolaldehyde (R12696, EC 4.1.2.17). Catalysed by L-fuculose-phosphate aldolase: J158_04378.

## Modules complete in this genome
  Glucuronate degradation, glucuronate => pyruvate + glyceraldehyde-3P (M00061)
